Gut microbiome atlas model msp_0909: Exchange and demand reactions
Organism: [Clostridium] sp. CAG:768 (metagenomic species pangenome msp_0909)
118 reactions.

Boundary reactions, boundary, both ways: Cl-; Cu2+; Mg; Ca2+; H2O; H2; Fe2+; fe3; L-Alanine; L-Arginine; L-Asparagine; L-Aspartate; L-Cysteine; L-Glutamate; L-Glutamine; L-Histidine; L-Isoleucine; L-Leucine; L-Lysine; L-Methionine; L-Phenylalanine; L-Threonine; L-Tryptophan; L-Tyrosine; L-Valine; Glycine; L-Proline; Mn2+; Co2+; Folate; H+; Zn2+; L-Serine.
Boundary reactions, boundary, closed by default: Sulfate; O2; H2S; Amylotriose; BIOT; Cytidine; Cytosine; D-Alanine; Deoxyguanosine; Deoxyinosine; Deoxyuridine; Glycerol; GSH; Guanine; Homocysteine; Ornithine; PPi; XAN; (R)-3-Hydroxybutanoate; 5'-Deoxyadenosine; Calomide; Cbl; Cys-Gly; Maltohexaose; Methanol; N-Acetyl-D-glucosamine; Putrescine; Sorbitol; Spermidine; Thiamin; TRHL; Oxidized glutathione; Adenine; Nicotinamide; D-Glutamate; N-Acetyl-D-mannosamine; Siroheme; Menaquinone 7; 2-Demethylmenaquinone 8; Menaquinone 8; Ubiquinone-8; ABEE; Neu5Ac; Nicotinamide ribonucleotide; 1,2-Diacyl-sn-glycerol dioctadecanoyl; Amylose; H2O2; Sulfite.
Boundary reactions, boundary, leaves the system: NH3; Biomass; Butyrate; D-Lactate; Ethanol; Formate; L-Lactate; CO2; Acetate; Acetaldehyde; Choline; Acetoacetate; Fumarate; Isovaleric acid.
Boundary reactions, boundary, enters the system: Nitrite; Phosphate; D-Glucose; Adenosine; AMP; Deoxyadenosine; Deoxycytidine; D-Ribose; Heme; HYXN; Inosine; LACT; Maltose; Niacin; Riboflavin; Sucrose; Thyminose; Uracil; Uridine; PAN; D-Fructose; beta D-Galactose; Starch.